Path2Models BMID000000140826: Lipopolysaccharide biosynthesis
Organism: Halothiobacillus neapolitanus (strain ATCC 23641 / c2)
15 reactions and 21 genes.
The model assigns no subsystems; reactions are grouped by the KEGG pathway of their KEGG reaction, so a group may be only a fragment of its pathway. Arrows are two-way because the pipeline did not curate directions.

- sedoheptulose 7-phosphate(2-) ⇌ D-glycero-beta-D-manno-heptose 7-phosphate in the intracellular. D-glycero-beta-D-manno-heptose-7-phosphate aldose-ketose-isomerase (EC 5.3.1.28), encoded by Hneap_0674. KEGG R05645.
- holo-[acyl-carrier protein] + Kdo2-lipid A(6-) ⇌ (KDO)2-(lauroyl)-lipid IVA + myristoyl-[acyl-carrier protein] in the intracellular. R05075 (EC 2.3.1.-), encoded by Hneap_2077. KEGG R05075.
- (KDO)2-(lauroyl)-lipid IVA + holo-[acyl-carrier protein] ⇌ a dodecanoyl-[acp] + (KDO)2-lipid IVA in the intracellular. R05146 (EC 2.3.1.-), encoded by Hneap_2076 or Hneap_2123. KEGG R05146.
- H(+) + CMP + (KDO)2-lipid IVA ⇌ (KDO)-lipid IVA + CMP-3-deoxy-D-manno-octulosonate in the intracellular. CMP-3-deoxy-D-manno-oct-2-ulosonate:(KDO)-lipid IVA 3-deoxy-D-manno-oct-2-ulosonate transferase (EC 2.4.99.13), encoded by Hneap_2122. KEGG R05074, R06285.
- H(+) + diphosphate(3-) + CMP-3-deoxy-D-manno-octulosonate ⇌ CTP(3-) + 3-deoxy-D-manno-octulosonate in the intracellular. CTP:3-deoxy-D-manno-octulosonate cytidylyltransferase (EC 2.7.7.38), encoded by Hneap_1725 or MetaCyc_GIVV_1771_MONOMER. KEGG R03351.
- phosphate + 3-deoxy-D-manno-octulosonate ⇌ 8-phosphonato-3-deoxy-D-manno-oct-2-ulosonate(3-) + H2O in the intracellular. 3-Deoxy-D-manno-octulosonate-8-phosphate 8-phosphohydrolase (EC 3.1.3.45), encoded by Hneap_0755 or MetaCyc_GIVV_780_MONOMER. KEGG R03350.
- D-arabinose 5-phosphate + H2O + phosphoenolpyruvate ⇌ 8-phosphonato-3-deoxy-D-manno-oct-2-ulosonate(3-) + phosphate in the intracellular. phosphoenolpyruvate:D-arabinose-5-phosphate C-(1-carboxyvinyl)transferase (phosphate-hydrolysing, 2-carboxy-2-oxoethyl-forming) (EC 2.5.1.55, 4.1.2.16), encoded by Hneap_0663 or MetaCyc_GIVV_687_MONOMER. KEGG R03254.
- H(+) + (KDO)-lipid IVA + CMP ⇌ lipid IVA(4-) + CMP-3-deoxy-D-manno-octulosonate in the intracellular. CMP-3-deoxy-D-manno-oct-2-ulosonate:lipid IVA 3-deoxy-D-manno-oct-2-ulosonate transferase (EC 2.4.99.12), encoded by Hneap_2122. KEGG R04658.
- H(+) + lipid IVA(4-) + ADP ⇌ lipid A disaccharide + ATP in the intracellular. ATP:2,3,2',3'-tetrakis(3-hydroxytetradecanoyl)-D-glucosaminyl-beta-D-1,6-glucosaminyl-alpha-phosphate 4-O'-phosphotransferase (EC 2.7.1.130), encoded by Hneap_1727 or MetaCyc_GIVV_1773_MONOMER. KEGG R04657.
- H(+) + lipid A disaccharide + UDP ⇌ UDP-2,3-bis(3-hydroxytetradecanoyl)-D-glucosamine(2-) + lipid X(2-) in the intracellular. UDP-2,3-bis(3-hydroxytetradecanoyl)glucosamine:2,3-bis-(3-hydroxytetradecanoyl)-alpha-D-glucosaminyl-1-phosphate 2,3-bis(3-hydroxytetradecanoyl)-glucosaminyltransferase (EC 2.4.1.182), encoded by Hneap_1224 or MetaCyc_GIVV_1266_MONOMER. KEGG R04606.
- 2 H(+) + lipid X(2-) + UMP(2-) ⇌ UDP-2,3-bis(3-hydroxytetradecanoyl)-D-glucosamine(2-) + H2O in the intracellular. UDP-2,3-bis[(3R)-3-hydroxymyristoyl]-alpha-D-glucosamine 2,3-bis[(3R)-3-hydroxymyristoyl]-beta-D-glucosaminyl 1-phosphate phosphohydrolase (EC 3.6.1.54), encoded by Hneap_1082 or MetaCyc_GIVV_1117_MONOMER. KEGG R04549.
- UDP-2,3-bis(3-hydroxytetradecanoyl)-D-glucosamine(2-) + holo-[acyl-carrier protein] ⇌ (3R)-3-Hydroxytetradecanoyl-[acyl-carrier protein] + UDP-3-O-[(3R)-3-hydroxytetradecanoyl]-D-glucosamine(1-) in the intracellular. (3R)-3-hydroxymyristoyl-[acyl-carrier protein]:UDP-3-O-[(3R)-3-hydroxymyristoyl]-alpha-D-glucosamine N-acetyltransferase (EC 2.3.1.191), encoded by Hneap_1444. KEGG R04550.
- UDP-3-O-[(3R)-3-hydroxytetradecanoyl]-N-acetyl-alpha-D-glucosamine + holo-[acyl-carrier protein] ⇌ (3R)-3-Hydroxytetradecanoyl-[acyl-carrier protein] + UDP-N-acetyl-alpha-D-glucosamine(2-) in the intracellular. (R)-3-Hydroxytetradecanoly-[acyl-carrier-protein]:UDP-N-acetyl-glucosamine 3-O-(3-hydroxytetradecanoyl)transferase (EC 2.3.1.129), encoded by Hneap_1442. KEGG R04567.
- H2O + UDP-3-O-[(3R)-3-hydroxytetradecanoyl]-N-acetyl-alpha-D-glucosamine ⇌ UDP-3-O-[(3R)-3-hydroxytetradecanoyl]-D-glucosamine(1-) + acetate in the intracellular. UDP-3-O-[(3R)-3-hydroxymyristoyl]-N-acetylglucosamine amidohydrolase (EC 3.5.1.108), encoded by Hneap_2001 or MetaCyc_GIVV_2048_MONOMER. KEGG R04587.
- sedoheptulose 7-phosphate(2-) ⇌ D-glycero-alpha-D-manno-heptose 7-phosphate in the intracellular. D-glycero-alpha-D-manno-heptose 7-phosphate aldose-ketose-isomerase (EC 5.3.1.28), encoded by Hneap_0674. KEGG R09769.

Genes: Hneap_1725, MetaCyc_GIVV_1771_MONOMER, Hneap_0755, MetaCyc_GIVV_780_MONOMER, Hneap_1727, MetaCyc_GIVV_1773_MONOMER, Hneap_1224, MetaCyc_GIVV_1266_MONOMER, Hneap_0674, Hneap_2076, Hneap_2123, Hneap_2077, Hneap_2122, Hneap_1082, MetaCyc_GIVV_1117_MONOMER, Hneap_0663, MetaCyc_GIVV_687_MONOMER, Hneap_1444, Hneap_2001, MetaCyc_GIVV_2048_MONOMER, Hneap_1442